Citrate cycle (TCA cycle) in Limosilactobacillus mucosae LM1
Subsystem of Lactobacillus mucosae LM1 (Tjmoutinho/Lactobacillus), a genome-scale metabolic model of Limosilactobacillus mucosae LM1. It holds 3 reactions and 2 genes.
The model file names no subsystems; reactions are grouped by the subsystem or pathway that their identifiers have in BiGG, VMH, KEGG or MetaCyc, so a group may be only a fragment of its pathway.

reaction | equation | compartment | EC | gene rule | PMID
rxn00799_c: (S)-malate hydro-lyase (fumarate-forming) | L-Malate <=> H2O + Fumarate | cytosol | 4.2.1.2 | 1130798_._3_._peg_._1548 | -
rxn01387_c: Isocitrate:NADP+ oxidoreductase (decarboxylating) | NADP + Isocitrate <=> NADPH + H+ + Oxalosuccinate | cytosol | 1.1.1.42 | 1130798_._3_._peg_._728 | -
rxn00199_c: oxalosuccinate carboxy-lyase (2-oxoglutarate-forming) | H+ + Oxalosuccinate => CO2 + 2-Oxoglutarate | cytosol | 1.1.1.42, 4.1.1.- | 1130798_._3_._peg_._728 | -